AGORA2 Escherichia coli P0302308 4: Methionine and cysteine metabolism
Organism: Escherichia coli P0302308 4
20 reactions and 21 genes.

1. Methyltransferase, EC 2.1.1.-
   5 Methyltetrahydropteroyltri L glutamate + S-Adenosyl-L-homocysteine + H+ <-> S-Adenosyl-L-methionine + Tetrahydropteroyltri L glutamate  (cytosol)
   Genes: ECP03023084_RS02940
   MetaNetX MNXR29256

2. S-adenosylhomocysteine nucleosidase reversible, EC 3.2.2.9
   S-Adenosyl-L-homocysteine + H2O <-> Adenine + S-Ribosyl-L-homocysteine  (cytosol)
   Genes: ECP03023084_RS20675 and ECP03023084_RS20675
   MetaNetX MNXR579

3. S-ribosylhomocysteine cleavage enzyme, EC 4.4.1.21
   S-Ribosyl-L-homocysteine -> 4,5-dihydroxy-2,3-pentanedione + L-homocysteine  (cytosol)
   Genes: ECP03023084_RS08570
   MetaNetX MNXR4623

4. Cystathionine Beta-Synthase, EC 4.2.1.22
   L-homocysteine + L-serine -> L-cystathionine + H2O  (cytosol)
   Genes: 1116156.3.3007_5.peg or 1116156.3.3014_5.peg
   Rhea 10115; KEGG R01290; MetaNetX MNXR97019

5. cystathionine b-lyase, EC 4.4.1.8
   L-cystathionine + H2O -> L-homocysteine + Ammonium + Pyruvate  (cytosol)
   Genes: 1116156.3.3682_18.peg
   MetaNetX MNXR93712

6. Methionine Synthase, EC 2.1.1.13
   5-Methyltetrahydrofolate + L-homocysteine -> H+ + L-methionine + 5,6,7,8-Tetrahydrofolate  (cytosol)
   Genes: 1116156.3.4641.peg
   Rhea 11175; KEGG R00946; MetaNetX MNXR101481

7. Methionine Adenosyltransferase, EC 2.5.1.6
   ATP + H2O + L-methionine -> S-Adenosyl-L-methionine + phosphate + Diphosphate  (cytosol)
   Genes: ECP03023084_RS07200
   Rhea 21083; KEGG R00177; MetaNetX MNXR101407

8. L-methionine-S-oxide reductase, reversible, EC 1.8.4.13, 1.8.4.14
   L-Methionine Sulfoxide + Reduced thioredoxin <-> H2O + L-methionine + Oxidized thioredoxin  (cytosol)
   Genes: ECP03023084_RS01080
   MetaNetX MNXR83306

9. cysteine synthase (Thiosulfate), EC 2.5.1.47
   O-Acetyl-L-serine + Reduced thioredoxin + thiosulfate(2-) <-> Acetate + L-cysteine + H+ + Sulfite + Oxidized thioredoxin  (cytosol)
   Genes: ECP03023084_RS09765
   MetaNetX MNXR82091

10. Cysteine Desulfhydrase, EC 4.4.1.1
   L-cysteine + H2O -> Hydrogen sulfide + Ammonium + Pyruvate  (cytosol)
   Genes: ECP03023084_RS06635
   MetaNetX MNXR82085

11. cysteine synthase, EC 2.5.1.47
   O-Acetyl-L-serine + Hydrogen sulfide -> Acetate + L-cysteine + H+  (cytosol)
   Genes: 1116156.3.3007_5.peg or 1116156.3.3014_5.peg
   MetaNetX MNXR30965

12. O-Acetyl-L-homoserine succinate-lyase (adding cysteine), EC 2.5.1.48
   O-Acetyl-L-homoserine + L-cysteine -> Acetate + L-cystathionine + H+  (cytosol)
   Genes: 1116156.3.4573.peg
   MetaNetX MNXR79604

13. O-succinylhomoserine lyase reversible, EC 4.2.99.9
   L-cysteine + O-Succinyl-L-homoserine <-> L-cystathionine + H+ + Succinate  (cytosol)
   Genes: ECP03023084_RS02415
   MetaNetX MNXR15065

14. O-succinylhomoserine lyase (elimination), reversible, EC 4.2.99.9
   H2O + O-Succinyl-L-homoserine <-> 2-Oxobutanoate + H+ + Ammonium + Succinate  (cytosol)
   Genes: ECP03023084_RS02415
   MetaNetX MNXR84197

15. 5 methyltetrahydropteroyltriglutamate homocysteine S methyltransferase, EC 2.1.1.14
   5 Methyltetrahydropteroyltri L glutamate + L-homocysteine -> L-methionine + Tetrahydropteroyltri L glutamate  (cytosol)
   Genes: 1116156.3.4458_18.peg
   MetaNetX MNXR7613

16. homoserine O-succinyltransferase, EC 2.3.1.46
   L-homoserine + Succinyl-CoA -> CoA + O-Succinyl-L-homoserine  (cytosol)
   Genes: 1116156.3.4633.peg
   MetaNetX MNXR3051

17. RE3009C
   Phosphoadenosine phosphosulfate + Reduced thioredoxin -> 2 H+ + adenosine 3,5-bismonophosphate(4-) + Sulfite + Oxidized thioredoxin  (cytosol)
   Genes: ECP03023084_RS08160 and unknown gene
   MetaNetX MNXR83571

18. Serine acetyltransferase (EC 2.3.1.30)
   Acetyl-CoA + L-serine -> O-Acetyl-L-serine + CoA  (cytosol)
   Genes: 1116156.3.4242_1.peg
   MetaNetX MNXR4808

19. 2-keto-4-methylthiobutyrate transamination, EC 2.6.1.5, 2.6.1.57
   2-keto-4-methylthiobutyrate + L-glutamate -> 2-Oxoglutarate + L-methionine  (cytosol)
   Genes: ECP03023084_RS18580
   KEGG R07396; MetaNetX MNXR95923

20. L-Serine Ammonia-Lyase Ec:4.3.1.17
   L-serine -> Ammonium + Pyruvate  (cytosol)
   Genes: (ECP03023084_RS06145 or ECP03023084_RS12610 or ECP03023084_RS07980) and (ECP03023084_RS06145 or ECP03023084_RS12610 or ECP03023084_RS07980)
   MetaNetX MNXR84190